KBase model GCF_000024065.1: Starch and sucrose metabolism
Organism: Jonesia denitrificans DSM 20603
5 reactions and 13 genes.
The model file names no subsystems; reactions are grouped by the subsystem or pathway that their identifiers have in BiGG, VMH, KEGG or MetaCyc, so a group may be only a fragment of its pathway.

reaction | equation | compartment | EC | gene rule | PMID
rxn00022_c0: maltose glucohydrolase | H2O + Maltose -> 2 D-Glucose | cytosol | 3.2.1.20 | (JDEN_RS11995 and JDEN_RS07700) or JDEN_RS07675 | -
rxn01134_c0: Maltose alpha-D-glucosylmutase | Maltose <-> TRHL | cytosol | 5.4.99.16 | JDEN_RS08725 | -
rxn00695_c0: ATP:alpha-D-glucose-1-phosphate adenylyltransferase | ATP + Glucose-1-phosphate <-> PPi + ADPglucose | cytosol | 2.7.7.27 | JDEN_RS05895 | -
rxn00020_c0: cellobiose glucohydrolase | H2O + CELB -> 2 beta-D-Glucose | cytosol | 3.2.1.21 | (JDEN_RS10405 and JDEN_RS02350 and JDEN_RS08930 and JDEN_RS08840 and JDEN_RS09470 and JDEN_RS12715 and JDEN_RS02345) or JDEN_RS01005 | -
rxn00222_c0: cellobiose glucohydrolase | H2O + CELB -> 2 D-Glucose | cytosol | 3.2.1.21, 3.2.1.74 | JDEN_RS10405 and JDEN_RS02350 and JDEN_RS08930 and JDEN_RS08840 and JDEN_RS09470 and JDEN_RS12715 and JDEN_RS02345 | -

Genes: JDEN_RS11995, JDEN_RS07700, JDEN_RS07675, JDEN_RS08725, JDEN_RS05895, JDEN_RS10405, JDEN_RS02350, JDEN_RS08930, JDEN_RS08840, JDEN_RS09470, JDEN_RS12715, JDEN_RS02345, JDEN_RS01005